2-deoxy-D-ribose degradation I in an organism or community that the file does not name
Subsystem of GCA_001729785.1 (dienerlab/2026_strain_course), a genome-scale metabolic model of an organism or community that the file does not name. It holds 4 reactions and 2 genes.

- NAD + CoA + Butanal <-> H+ + NADH + Butyryl-CoA in the cytosol. butanal:NAD+ oxidoreductase (CoA-acylating) (EC 1.2.1.10), encoded by CP017183_1_2424.
- ATP + Thyminose -> H+ + ADP + deoxyribose-5-phosphate in the cytosol. Deoxyribokinase (EC 2.7.1.15), no gene assigned.
- deoxyribose-5-phosphate <-> Acetaldehyde + Glyceraldehyde3-phosphate in the cytosol. 2-deoxy-D-ribose-5-phosphate acetaldehyde-lyase (D-glyceraldehyde-3-phosphate-forming) (EC 4.1.2.4), encoded by CP017183_1_613.
- NAD + CoA + Acetaldehyde <-> H+ + NADH + Acetyl-CoA in the cytosol. acetaldehyde:NAD+ oxidoreductase (CoA-acetylating) (EC 1.2.1.10), encoded by CP017183_1_2424.